One subsystem of 2775506928_genes (wtscott31/megasphaera-mjr8396c-gem), a genome-scale metabolic model of Megasphaera sp. MJR8396C: 7 reactions and 2 genes.

1. pyruvate:pyruvate acetaldehydetransferase (decarboxylating), EC 2.2.1.6
   H+ + 2 Pyruvate → CO2 + ALCTT  (cytosol)
   Genes: 2776381226 or 2776383252

2. 2-Acetolactate pyruvate-lyase (carboxylating), EC 2.2.1.6
   ALCTT + TPP ⇌ Pyruvate + 2-Hydroxyethyl-ThPP  (cytosol)
   Genes: 2776381226 or 2776383252

3. pyruvate:thiamin diphosphate acetaldehydetransferase (decarboxylating), EC 2.2.1.6
   H+ + Pyruvate + TPP → CO2 + 2-Hydroxyethyl-ThPP  (cytosol)
   Genes: 2776381226 or 2776383252

4. (S)-2-Aceto-2-hydroxybutanoate pyruvate-lyase (carboxylating), EC 2.2.1.6
   2-Hydroxyethyl-ThPP + 2-Oxobutyrate ⇌ TPP + 2-Aceto-2-hydroxybutanoate  (cytosol)
   Genes: 2776381226 or 2776383252

5. (S)-2-Acetolactate pyruvate-lyase (carboxylating), EC 2.2.1.6
   TPP + (2S)-2-hydroxy-2-methyl-3-oxobutanoate ⇌ Pyruvate + 2-Hydroxyethyl-ThPP  (cytosol)
   Genes: 2776381226 or 2776383252

6. pyruvate:2-oxobutanoate acetaldehydetransferase (decarboxylating), EC 2.2.1.6
   H+ + Pyruvate + 2-Oxobutyrate → CO2 + 2-Aceto-2-hydroxybutanoate  (cytosol)
   Genes: 2776381226 or 2776383252

7. pyruvate:pyruvate acetaldehydetransferase (decarboxylating), EC 2.2.1.6
   H+ + 2 Pyruvate → CO2 + (2S)-2-hydroxy-2-methyl-3-oxobutanoate  (cytosol)
   Genes: 2776381226 or 2776383252

Subsystem: pyruvate fermentation to (R)-acetoin II